Transport, extracellular in Bacteroidales bacterium
Subsystem of Bacteroidales_Bacterium_REF_RAST.mdl (vicru93/Community-scale-metabolic-modelling-in-AD), a genome-scale metabolic model of Bacteroidales bacterium. It holds 6 reactions and 8 genes.
The model file names no subsystems; reactions are grouped by the subsystem or pathway that their identifiers have in BiGG, VMH, KEGG or MetaCyc, so a group may be only a fragment of its pathway.

- H+ [cytosol] + Na+ [extracellular space] <=> H+ [extracellular space] + Na+ [cytosol]. Proton sodium antiport, encoded by (Bacteroidales_Bacterium_REF_RAST.CDS.273_mRNA and Bacteroidales_Bacterium_REF_RAST.CDS.114 and Bacteroidales_Bacterium_REF_RAST.CDS.114_mRNA and Bacteroidales_Bacterium_REF_RAST.CDS.273) or (Bacteroidales_Bacterium_REF_RAST.CDS.931 and Bacteroidales_Bacterium_REF_RAST.CDS.929 and Bacteroidales_Bacterium_REF_RAST.CDS.931_mRNA and Bacteroidales_Bacterium_REF_RAST.CDS.929_mRNA). MetaNetX MNXR101803.
- Acetate [extracellular space] + H+ [extracellular space] <=> Acetate [cytosol] + H+ [cytosol]. acetate reversible transport via proton symport (EC 2.A.1.13.-), no gene assigned. MetaNetX MNXR95429.
- Acetaldehyde [cytosol] <=> Acetaldehyde [extracellular space]. acetaldehyde transport via diffusion (extracellular to periplasm), no gene assigned. MetaNetX MNXR95212.
- S-Adenosyl-L-methionine [extracellular space] + H+ [extracellular space] => S-Adenosyl-L-methionine [cytosol] + H+ [cytosol]. S-adenosylmethionine permease SAM3, no gene assigned. MetaNetX MNXR95810.
- H+ [extracellular space] + Thiamin [extracellular space] => Thiamin [cytosol] + H+ [cytosol]. Thiamine transporter, no gene assigned. MetaNetX MNXR138863.
- NADP [extracellular space] => NADP [cytosol]. NADP transporter, no gene assigned. MetaNetX MNXR101896.